Organism: Saccharomyces cerevisiae S288C
Source: YMDB

Reactions of these enzymes among the pathway's metabolites
1. PA(12:0/15:1(9Z)) + Hydrogen Ion + Cytidine triphosphate => Pyrophosphate + CDP-DG(12:0/15:1(9Z)); enzyme: Phosphatidate cytidylyltransferase (CDS1), Phosphatidate cytidylyltransferase, mitochondrial (TAM41)
2. CDP-DG(12:0/15:1(9Z)) + Glycerol 3-phosphate => PGP(16:0/16:0) + Hydrogen Ion + Cytidine monophosphate; enzyme: CDP-diacylglycerol--glycerol-3-phosphate 3-phosphatidyltransferase (PGS1)
3. PGP(16:0/16:0) + water => phosphate + PG(16:0/16:0); enzyme: Phosphatidylglycerophosphatase GEP4, mitochondrial (GEP4)
4. PG(16:0/16:0) + CDP-DG(18:1(11Z)/25:1(9Z)) => Cytidine monophosphate + Hydrogen Ion + CL(12:0/15:1(9Z)/18:1(11Z)/25:1(9Z)); enzyme: Cardiolipin synthase (CRD1)
5. CL(12:0/15:1(9Z)/18:1(11Z)/25:1(9Z)) => 1-MLCL(0:0/16:0/16:0/16:0); enzyme: Cld1p (N1P9W4)
6. 2-MLCL(16:0/16:0/16:0/0:0) => CL(12:0/15:1(9Z)/18:1(11Z)/25:1(9Z)); enzyme: Taz1p (N1NWI7)

Proteins
Probable 1-acyl-sn-glycerol-3-phosphate acyltransferase (SLC1, YDL052C, P33333); Glycerol-3-phosphate O-acyltransferase 1 (GPT1, YBL011W, P32784); Glycerol-3-phosphate O-acyltransferase 2 (GPT2, YKR067W, P36148); Lysophospholipid acyltransferase (ALE1, YOR175C, Q08548); CDP-diacylglycerol--glycerol-3-phosphate 3-phosphatidyltransferase (PGS1, YCL004W, P25578); Phosphatidate cytidylyltransferase (CDS1, YBR029C, P38221); Cardiolipin synthase (CRD1, YDL142C, Q07560); Lipase 5 (TGL5, YOR081C, Q12043); Lipase 4 (TGL4, YKR089C, P36165); Phosphatidylglycerophosphatase GEP4, mitochondrial (GEP4, YHR100C, P38812); Taz1p (N1NWI7); Cld1p (N1P9W4); Mitochondrial distribution and morphology protein 35 (MDM35, YKL053C-A, O60200); Mitochondrial distribution and morphology protein 10 (MDM10, YAL010C, P18409); Maintenance of mitochondrial morphology protein 1 (MMM1, YLL006W, P41800); Mitochondrial distribution and morphology protein 34 (MDM34, YGL219C, P53083); Phosphatidate cytidylyltransferase, mitochondrial (TAM41, YGR046W, P53230); Protein UPS1, mitochondrial (UPS1, YLR193C, Q05776); Lysophosphatidic acid:oleoyl-CoA acyltransferase 1 (LOA1, YPR139C, Q06508); Mitochondrial distribution and morphology protein 12 (MDM12, YOL009C, Q92328)

Metabolites
Coenzyme A; Glycerol 3-phosphate; Pyrophosphate; LPA(16:0/0:0); Cytidine triphosphate; Palmityl-CoA; Dihydroxyacetone phosphate; Cytidine monophosphate; NADPH; NADP; hexadec-2-enoyl-CoA; palmitoyl-CoA; hydron; water; phosphate; PA(16:0/16:1(9Z)); CL(12:0/15:1(9Z)/18:1(11Z)/25:1(9Z)); 1-MLCL(0:0/16:0/16:0/16:0); 2-MLCL(16:0/16:0/16:0/0:0); CDP-DG(12:0/15:1(9Z)); CDP-DG(18:1(11Z)/25:1(9Z)); PA(12:0/15:1(9Z)); PGP(16:0/16:0); PG(16:0/16:0); Glycerone phosphate

Pathway: Cardiolipin Biosynthesis CL(12:0/15:1(9Z)/18:1(11Z)/25:1(9Z)) (PW007119)